AGORA2 Salmonella enterica subsp enterica serovar Agona str 73 H 09: Tetrahydrobiopterin metabolism
Organism: Salmonella enterica subsp enterica serovar Agona str 73 H 09
3 reactions and 2 genes.

reaction | equation | compartment | EC | gene rule | PMID
DHPR: 6, 7-Dihydropteridine Reductase | 6,7-dihydrobiopterin + proton + Nicotinamide adenine dinucleotide - reduced -> Nicotinamide adenine dinucleotide + 5,6,7,8-tetrahydrobiopterin | cytosol | 1.5.1.34 | SA73_RS10170 | -
GTPCI: GTP Cyclohydrolase I | GTP + Water -> 7,8-dihydroneopterin 3-triphosphate(4-) + Formate + proton | cytosol | 3.5.4.16 | 1265627.3.3799_1.peg | -
r0398: NADPH:6, 7-Dihydropteridine Oxidoreductase Ec:1.5.1.34 | 6,7-dihydrobiopterin + proton + Nicotinamide adenine dinucleotide phosphate - reduced -> Nicotinamide adenine dinucleotide phosphate + 5,6,7,8-tetrahydrobiopterin | cytosol | - | SA73_RS10170 | -

Genes: SA73_RS10170, 1265627.3.3799_1.peg